Lipopolysaccharide biosynthesis in Neisseria elongata
Subsystem of 495.30 (emmamglass/ProbioticsAndWomensHealth), a genome-scale metabolic model of Neisseria elongata. It holds 20 reactions and 24 genes.
The model file names no subsystems; reactions are grouped by the subsystem or pathway that their identifiers have in BiGG, VMH, KEGG or MetaCyc, so a group may be only a fragment of its pathway.
Gene identifiers with a prefix, such as nel:NELON_02425, appear to be sequence matches in KEGG and can belong to other species.

reaction | equation | compartment | EC | gene rule | PMID
rxn20046_c: Udp-2,3-Diacylglucosamine Pyrophosphatase | H2O + UDP-2,3-bis(3-hydroxytetradecanoyl)glucosamine -> Lipid X + 2 H+ + UMP | cytosol | 3.6.1.54 | nel:NELON_02425 | -
rxn03159_c: Udp-2,3-Bis(3-Hydroxytetradecanoyl)Glucosamine:2,3-Bis-(3-Hydroxytetradecanoyl)-Alpha-D-Glucosaminyl-1-Phosphate 2,3-Bis(3-Hydroxytetradecanoyl)-Glucosaminyltransferase | UDP-2,3-bis(3-hydroxytetradecanoyl)glucosamine + Lipid X <-> Lipid A disaccharide + UDP | cytosol | 2.4.1.182 | nel:NELON_01565 | -
rxn27286_c: Lipid-A 4'-Kinase | Lipid A disaccharide + ATP <-> ADP + H+ + Lipid IV(A) | cytosol | 2.7.1.130 | nel:NELON_08115 or vei:Veis_4893 | -
rxn03182_c: Cmp-3-Deoxy-D-Manno-Oct-2-Ulosonate:Lipid Iva 3-Deoxy-D-Manno-Oct-2-Ulosonate Transferase | Lipid IV(A) + CMP-KDO <-> KDO-lipid IV(A) + CMP + H+ | cytosol | 2.4.99.12 | nek:CGZ77_09290 or hhl:Halha_2401 or hor:Hore_18890 | -
rxn03439_c: Cmp-3-Deoxy-D-Manno-Oct-2-Ulosonate:(Kdo)-Lipid Iva 3-Deoxy-D-Manno-Oct-2-Ulosonate Transferase | KDO-lipid IV(A) + CMP-KDO <-> kdo2-lipid iva + CMP + H+ | cytosol | 2.4.99.13 | nek:CGZ77_09290 or hhl:Halha_2401 or hor:Hore_18890 | -
rxn20026_c: LAUROYLACYLTRAN-RXN | kdo2-lipid iva + Dodecanoyl-ACP <-> Lauroyl-KDO2-lipid IV(A) + ACP | cytosol | 2.3.1.-, 2.3.1.241 | gur:Gura_3613 or nel:NELON_00750 or nel:NELON_05385 | -
rxn06848_c: Endotoxin Synthesis (myristoyl transferase) | kdo2-lipid a + ACP <-> Lauroyl-KDO2-lipid IV(A) + Myristoyl-ACP | cytosol | 2.3.1.- | btrh:F543_17070 | -
rxn06729_c: (R)-3-Hydroxytetradecanoly-[Acyl-Carrier-Protein]:Udp-N-Acetyl-Glucosamine 3-O-(3-Hydroxytetradecanoyl)Transferase | UDP-N-acetylglucosamine + H+ + HMA <-> UDP-3-O-(beta-hydroxymyristoyl)-N-acetylglucosamine + ACP | cytosol | 2.3.1.129 | nel:NELON_09610 | -
rxn31098_c: LpxC deacetylase | UDP-3-O-(beta-hydroxymyristoyl)-N-acetylglucosamine + H2O <-> Acetate + UDP-3-O-(beta-hydroxymyristoyl)-D-glucosamine | cytosol | 3.5.1.108 | bhp:BHAMNSH16_10135 or nel:NELON_00890 | -
rxn06723_c: (3R)-3-Hydroxymyristoyl-[Acyl-Carrier Protein]:Udp-3-O-[(3R)-3-Hydroxymyristoyl]-Alpha-D-Glucosamine N-Acetyltransferase | UDP-2,3-bis(3-hydroxytetradecanoyl)glucosamine + ACP <-> UDP-3-O-(beta-hydroxymyristoyl)-D-glucosamine + HMA | cytosol | 2.3.1.191 | nel:NELON_09620 | -
rxn13947_c: sedoheptulose 7-phosphate isomerase | Sedoheptulose7-phosphate <-> D-Glycero-D-manno-heptose7-phosphate | cytosol | 5.3.1.28 | nel:NELON_08630 | -
rxn13941_c: D-glycero-D-manno-heptose 7-phosphate kinase | D-Glycero-D-manno-heptose7-phosphate + ATP <-> D-Glycero-D-manno-heptose1-7-bisphosphate + ADP + H+ | cytosol | 2.7.1.167 | nek:CGZ77_07780 | -
rxn03919_c: D-Glycero-Beta-D-Manno-Heptose 1,7-Bisphosphate 7-Phosphohydrolase | H2O + D-Glycero-D-manno-heptose1-7-bisphosphate <-> Phosphate + D-Glycero-D-manno-heptose1-phosphate | cytosol | 3.1.3.82 | nel:NELON_02325 | -
rxn13940_c: D-glycero-D-manno-hepose 1-phosphate adenyltransferase | D-Glycero-D-manno-heptose1-phosphate + ATP -> ADP-D-glycero-D-manno-heptose + PPi | cytosol | 2.7.7.70 | nel:NELON_10900 | -
rxn03511_c: ADP-D-glycero-D-manno-heptose 6-epimerase | ADP-D-glycero-D-manno-heptose <-> ADP-L-glycero-D-manno-heptose | cytosol | 5.1.3.20 | nel:NELON_08220 | -
rxn16611_c: D-glycero-alpha-D-manno-heptose 7-phosphate aldose-ketose-isomerase | Sedoheptulose7-phosphate <-> (5R)-5-[(1R)-1-hydroxy-2-(phosphonatooxy)ethyl]-alpha-D-lyxopyranose | cytosol | 5.3.1.28 | nel:NELON_08630 | -
rxn32365_c: 2-Dehydro-3-deoxy-D-octonate-8-phosphate | D-Arabinose5-phosphate + H2O + Phosphoenolpyruvate -> Phosphate + 3-Deoxy-D-manno-octulosonate8-phosphate | cytosol | 2.5.1.55, 4.1.2.16 | nel:NELON_10725 | -
rxn32076_c: 3-Deoxy-Manno-Octulosonate-8-Phosphatase | 3-Deoxy-D-manno-octulosonate8-phosphate + H2O -> Phosphate + KDO | cytosol | 3.1.3.45 | nel:NELON_02035 | -
rxn02405_c: CTP:3-deoxy-D-manno-octulosonate cytidylyltransferase | CTP + KDO -> CMP-KDO + PPi + H+ | cytosol | 2.7.7.38 | lyj:FKV23_08795 or nel:NELON_08130 | -
rxn16613_c: D-Glycero-Alpha-D-Manno-Heptose 1,7-Bisphosphate 7-Phosphohydrolase | (5R)-5-[(1R)-1-hydroxy-2-(phosphonatooxy)ethyl]-1-O-phosphonato-alpha-D-lyxopyranose + H2O <-> 1-O-phosphonato-D-glycero-alpha-D-manno-heptopyranose + Phosphate | cytosol | 3.1.3.83 | nel:NELON_02325 | -

Genes: lyj:FKV23_08795, nel:NELON_08130, bhp:BHAMNSH16_10135, nel:NELON_00890, nel:NELON_02035, nek:CGZ77_09290, hhl:Halha_2401, hor:Hore_18890, nel:NELON_09610, nek:CGZ77_07780, nel:NELON_10900, nel:NELON_09620, gur:Gura_3613, nel:NELON_00750, nel:NELON_05385, nel:NELON_02425, btrh:F543_17070, nel:NELON_08115, vei:Veis_4893, nel:NELON_08630, nel:NELON_10725, nel:NELON_01565, nel:NELON_08220, nel:NELON_02325